One subsystem of AGORA2 Enterococcus faecalis UAA1489, a genome-scale metabolic model of Enterococcus faecalis UAA1489, version 2.01: 20 reactions and 16 genes.

1. Deoxyribokinase, EC 2.7.1.15
   ATP + 2-deoxy-D-ribose => 2-deoxy-D-ribose 5-phosphate(2-) + ADP + H+  (cytosol)
   Genes: UA9_RS18415

2. 2-Deoxy-D-ribose-5-phosphate acetaldehyde-lyase, EC 4.1.2.4
   2-deoxy-D-ribose 5-phosphate(2-) <=> Acetaldehyde + Glyceraldehyde 3-phosphate  (cytosol)
   Genes: UA9_RS05030

3. Transketolase, EC 2.2.1.1
   alpha-D-Ribose 5-phosphate + D-xylulose 5-phosphate(2-) <=> Glyceraldehyde 3-phosphate + Sedoheptulose 7-phosphate  (cytosol)
   Genes: 1158976.3.1554_42.peg

4. Transketolase, EC 2.2.1.1
   D-Erythrose 4-phosphate + D-xylulose 5-phosphate(2-) <=> D-Fructose 6-phosphate + Glyceraldehyde 3-phosphate  (cytosol)
   Genes: 1158976.3.1554_42.peg

5. ATPSedoheptulose 7-phosphate 1-phosphotransferase, EC 2.7.1.11
   ATP + Sedoheptulose 7-phosphate => ADP + H+ + Sedoheptulose 1,7-bisphosphate  (cytosol)
   Genes: UA9_RS09085

6. Sedoheptulose 1,7-bisphosphate D-glyceraldehyde-3-phosphate-lyase, EC 4.1.2.13
   Sedoheptulose 1,7-bisphosphate <=> Dihydroxyacetone phosphate + D-Erythrose 4-phosphate  (cytosol)
   Genes: UA9_RS09750

7. 2-Deoxy-D-Ribose 1-Phosphate 1, 5-Phosphomutase Ec:5.4.2.7
   2-Deoxy-D-ribose 1-phosphate <=> 2-deoxy-D-ribose 5-phosphate(2-)  (cytosol)
   Genes: UA9_RS05070

8. glucose 6-phosphate dehydrogenase
   D-Glucose 6-phosphate + NADP+ => 6-phospho-D-glucono-1,5-lactone + H+ + NADPH  (cytosol)
   Genes: UA9_RS08880

9. 6-Phosphogluconolactonase, EC 3.1.1.31
   6-phospho-D-glucono-1,5-lactone + H2O => 6-Phospho-D-gluconate + H+  (cytosol)
   Genes: 1158976.3.1948_32.peg

10. 6-phosphogluconate dehydratase, EC 4.2.1.12
   6-Phospho-D-gluconate => 2-Dehydro-3-deoxy-D-gluconate 6-phosphate + H2O  (cytosol)

11. 2-dehydro-3-deoxy-phosphogluconate aldolase, EC 4.1.2.14
   2-Dehydro-3-deoxy-D-gluconate 6-phosphate => Glyceraldehyde 3-phosphate + Pyruvate  (cytosol)

12. Phosphogluconate Dehydrogenase, EC 1.1.1.351, 1.1.1.44
   6-Phospho-D-gluconate + NADP+ => CO2 + NADPH + D-ribulose 5-phosphate(2-)  (cytosol)
   Genes: 1158976.3.1032_18.peg or 1158976.3.3032_18.peg

13. Ribulose 5-Phosphate 3-Epimerase, EC 5.1.3.1
   D-ribulose 5-phosphate(2-) <=> D-xylulose 5-phosphate(2-)  (cytosol)
   Genes: UA9_RS19155

14. Ribose-5-Phosphate Isomerase, EC 5.3.1.6
   alpha-D-Ribose 5-phosphate <=> D-ribulose 5-phosphate(2-)  (cytosol)
   Genes: UA9_RS05120

15. Glucose dehydrogenase (ubiquinone-8 as acceptor)
   D-glucose [extracellular space] + H2O [extracellular space] + Ubiquinone-8 [cytosol] => D-gluconate [extracellular space] + H+ [extracellular space] + Ubiquinol-8 [cytosol]

16. gluconokinase, EC 2.7.1.12
   ATP + D-gluconate => 6-Phospho-D-gluconate + ADP + H+  (cytosol)
   Genes: UA9_RS19865

17. Phosphopentomutase, EC 5.4.2.-, 5.4.2.2, 5.4.2.7
   alpha-D-Ribose 1-phosphate <=> alpha-D-Ribose 5-phosphate  (cytosol)
   Genes: UA9_RS05070

18. Phosphoribosylpyrophosphate Synthetase, EC 2.7.6.1
   ATP + alpha-D-Ribose 5-phosphate <=> AMP + H+ + 5-Phospho-alpha-D-ribose 1-diphosphate  (cytosol)
   Genes: UA9_RS19350 or UA9_RS14440

19. Ribokinase, EC 2.7.1.15
   ATP + D-ribose => ADP + H+ + alpha-D-Ribose 5-phosphate  (cytosol)
   Genes: UA9_RS18415

20. Xylulokinase, EC 2.7.1.17
   ATP + D-xylulose => ADP + H+ + D-xylulose 5-phosphate(2-)  (cytosol)
   Genes: UA9_RS06745

Subsystem: Pentose phosphate pathway